Cardiolipin Biosynthesis CL(8:0/i-14:0/15:0/i-17:0) (SMP0497006)

Organism: Mus musculus
Category: Metabolite Pathway / Metabolic

Summary:
Cardiolipin (CL) is an important component of the inner mitochondrial membrane where it constitutes about 20% of the total lipid composition. It is essential for the optimal function of numerous enzymes that are involved in mitochondrial energy metabolism (Wikipedia). Cardiolipin biosynthesis occurs mainly in the mitochondria, but there also exists an alternative synthesis route for CDP-diacylglycerol that takes place in the endoplasmic reticulum. This second route may supplement this pathway. All membrane-localized enzymes are coloured dark green in the image. First, dihydroxyacetone phosphate (or glycerone phosphate) from glycolysis is used by the cytosolic enzyme glycerol-3-phosphate dehydrogenase [NAD(+)] to synthesize sn-glycerol 3-phosphate. Second, the mitochondrial outer membrane enzyme glycerol-3-phosphate acyltransferase esterifies an acyl-group to the sn-1 position of sn-glycerol 3-phosphate to form 1-acyl-sn-glycerol 3-phosphate (lysophosphatidic acid or LPA). Third, the enzyme 1-acyl-sn-glycerol-3-phosphate acyltransferase converts LPA into phosphatidic acid (PA or 1,2-diacyl-sn-glycerol 3-phosphate) by esterifying an acyl-group to the sn-2 position of the glycerol backbone. PA is then transferred to the inner mitochondrial membrane to continue cardiolipin synthesis. Fourth, magnesium-dependent phosphatidate cytidylyltransferase catalyzes the conversion of PA into CDP-diacylglycerol. Fifth, CDP-diacylglycerol--glycerol-3-phosphate 3-phosphatidyltransferase synthesizes phosphatidylglycerophosphate (PGP). Sixth, phosphatidylglycerophosphatase and protein-tyrosine phosphatase dephosphorylates PGP to form phosphatidylglycerol (PG). Last, cardiolipin synthase catalyzes the synthesis of cardiolipin by transferring a phosphatidyl group from a second CDP-diacylglycerol to PG. It requires a divalent metal cation cofactor.

Proteins:
Glycerol-3-phosphate dehydrogenase [NAD(+)], cytoplasmic (Gpd1, P13707); Glycerol-3-phosphate dehydrogenase [NAD(+)], cytoplasmic (Gpd1, Q5DTS5); 1-Acyl-sn-glycerol-3-phosphate acyltransferase epsilon (Agpat5, Q9D1E8); 1-acyl-sn-glycerol-3-phosphate acyltransferase epsilon (Agpat5, Q8CGN6); Phosphatidate cytidylyltransferase 2 (Cds2, Q99L43); Phosphatidate cytidylyltransferase 2 (Cds2, Q6NSU1); CDP-diacylglycerol--glycerol-3-phosphate 3-phosphatidyltransferase, mitochondrial (Pgs1, Q8BHF7); CDP-diacylglycerol--glycerol-3-phosphate 3-phosphatidyltransferase, mitochondrial (Pgs1, Q8R4R7); Phosphatidylglycerophosphatase and protein-tyrosine phosphatase 1 (Ptpmt1, Q66GT5); Phosphatidylglycerophosphatase and protein-tyrosine phosphatase 1 (Ptpmt1, Q9D622); Glycerol-3-phosphate acyltransferase; Cardiolipin synthase

Genes in the diagram:
Gpam, Crls1

Metabolites:
Coenzyme A; Cytidine monophosphate; Cytidine triphosphate; Dihydroxyacetone phosphate; Glycerol 3-phosphate; Hydrogen Ion; Isotetradecanoyl-CoA; LysoPA(8:0/0:0); NAD; NADH; Octanoyl-CoA; PA(8:0/i-14:0); PG(16:0/16:0); Phosphate; Pyrophosphate; Water

Reactions among these elements:
1. Dihydroxyacetone phosphate + NADH => Glycerol 3-phosphate + NAD; catalyst: Glycerol-3-phosphate dehydrogenase [NAD(+)], cytoplasmic (Gpd1)
2. Octanoyl-CoA + Glycerol 3-phosphate => Coenzyme A + LysoPA(8:0/0:0); catalyst: Glycerol-3-phosphate acyltransferase (Gpam)
3. LysoPA(8:0/0:0) + Isotetradecanoyl-CoA => Coenzyme A + PA(8:0/i-14:0); catalyst: 1-Acyl-sn-glycerol-3-phosphate acyltransferase epsilon

References:
PMID 3027100, PMID 3755721, PMID 3015943, PMID 1721057, PMID 16682971, PMID 16141072